A KEGG organism pathway
Organism: Methanosarcina sp. MTP4 (Prokaryotes > Archaea > Methanobacteriota > Methanosarcina)
The steps and any description are KEGG's general ones. This genome's genes are matched to them by orthology.

Reactions:
- 2,5-Dichloro-carboxymethylenebut-2-en-4-olide => 2,5-Dichloro-4-oxohex-2-enedioate. 2,5-Dichloro-carboxymethylenebut-2-en-4-olide + H2O <=> 2,5-Dichloro-4-oxohex-2-enedioate (R06835, EC 3.1.1.45). Catalysed by carboxymethylenebutenolidase: MSMTP_1011.
- cis-2-Chloro-4-carboxymethylenebut-2-en-1,4-olide => 2-Chloromaleylacetate. cis-2-Chloro-4-carboxymethylenebut-2-en-1,4-olide + H2O <=> 2-Chloromaleylacetate (R05511, EC 3.1.1.45). Catalysed by carboxymethylenebutenolidase: MSMTP_1011.
- trans-4-Carboxymethylenebut-2-en-4-olide => 2-Maleylacetate. trans-4-Carboxymethylenebut-2-en-4-olide + H2O <=> 2-Maleylacetate (R06838, EC 3.1.1.45). Catalysed by carboxymethylenebutenolidase: MSMTP_1011.
- cis-4-Carboxymethylenebut-2-en-4-olide => 2-Maleylacetate. cis-4-Carboxymethylenebut-2-en-4-olide + H2O <=> 2-Maleylacetate (R03893, EC 3.1.1.45). Catalysed by carboxymethylenebutenolidase: MSMTP_1011.
- Protoanemonin => cis-Acetylacrylate. Protoanemonin + H2O <=> cis-Acetylacrylate (R05510, EC 3.1.1.45). Catalysed by carboxymethylenebutenolidase: MSMTP_1011.
- 2,3,5-Trichlorodienelactone => 2,3,5-Trichloromaleylacetate. 2,3,5-Trichlorodienelactone + H2O <=> 2,3,5-Trichloromaleylacetate (R09136, EC 3.1.1.45). Catalysed by carboxymethylenebutenolidase: MSMTP_1011.

This pathway is Chlorocyclohexane and chlorobenzene degradation - Methanosarcina sp. MTP4.
KEGG pathway metm00361
Class: Metabolism > Xenobiotics biodegradation and metabolism
